One subsystem of 2020965.0 (lanl/friendlyNets), a genome-scale metabolic model of Bifidobacterium imperatoris: 3 reactions and 1 gene.
The model file names no subsystems; reactions are grouped by the subsystem or pathway that their identifiers have in BiGG, VMH, KEGG or MetaCyc, so a group may be only a fragment of its pathway.

1. L-Isoleucine:2-oxoglutarate aminotransferase, EC 2.6.1.42
   L-Isoleucine + 2-Oxoglutarate ⇌ 3MOP + L-Glutamate  (cytosol)
   Genes: QSY57382.1

2. L-Valine:2-oxoglutarate aminotransferase, EC 2.6.1.42, 2.6.1.6
   2-Oxoglutarate + L-Valine ⇌ L-Glutamate + 3-Methyl-2-oxobutanoate  (cytosol)
   Genes: QSY57382.1

3. L-Leucine:2-oxoglutarate aminotransferase, EC 2.6.1.42, 2.6.1.6, 2.6.1.67
   2-Oxoglutarate + L-Leucine ⇌ 4MOP + L-Glutamate  (cytosol)
   Genes: QSY57382.1

Subsystem: Valine, leucine and isoleucine degradation